One subsystem of EMBL GEMs Fulvimarina pelagi HTCC2506, a genome-scale metabolic model of Fulvimarina pelagi HTCC2506: 5 reactions and 3 genes.
The model file names no subsystems; reactions are grouped by the subsystem or pathway that their identifiers have in BiGG, VMH, KEGG or MetaCyc, so a group may be only a fragment of its pathway.

1. 4 hydroxyphenylacetate 3 monooxygenase FADH2, EC 1.14.14.9
   FADH2 + O2 + 4-Hydroxyphenylacetate → FAD + H2O + 3-4-Dihydroxyphenylacetate  (cytosol)
   Genes: WP_007065477.1

2. 3 4 dihydroxyphenylacetate 2 3 dioxygenase, EC 1.13.11.15
   O2 + 3-4-Dihydroxyphenylacetate → H+ + 2-Hydroxy-5-carboxymethylmuconate-Semialdehyde  (cytosol)
   Genes: WP_007066182.1

3. 4 carboxy 2 hydroxymuconate 6 semialdehyde dehydrogenase, EC 1.2.1.60
   H2O + NAD+ + 2-Hydroxy-5-carboxymethylmuconate-Semialdehyde → 2 H+ + NADH + 5-Carboxymethyl-2-hydroxymuconate  (cytosol)

4. 5 carboxymethyl 2 hydroxymuconate delta isomerase, EC 5.3.3.10
   5-Carboxymethyl-2-hydroxymuconate → 5-Carboxy-2-oxohept-3-enedioate  (cytosol)

5. 5 carboxy 2 oxohept 3 enedioate decarboxylation
   H+ + 5-Carboxy-2-oxohept-3-enedioate → CO2 + 2-Hydroxyhepta-2-4-dienedioate  (cytosol)
   Genes: WP_040489044.1

Subsystem: 4 hydroxyphenylacetate catabolism